Polycyclic aromatic hydrocarbon degradation - Bordetella pertussis 18323
KEGG pathway bper00624
Organism: Bordetella pertussis 18323 (Prokaryotes > Bacteria > Betaproteobacteria > Bordetella)
Genes are placed on KEGG's reference pathway by orthology. The organism may not use every step.
Class: Metabolism > Xenobiotics biodegradation and metabolism

Reactions
- 4,5-Dihydroxyphthalate => 3,4-Dihydroxybenzoate. 4,5-Dihydroxyphthalate <=> 3,4-Dihydroxybenzoate + CO2 (R01635, EC 4.1.1.55). Catalysed by 4,5-dihydroxyphthalate decarboxylase: BN118_3023.
- 4-Hydroxyphthalate => 3-Hydroxybenzoate. 4-Hydroxyphthalate <=> 3-Hydroxybenzoate + CO2 (R05375, EC 4.1.1.55). Catalysed by 4,5-dihydroxyphthalate decarboxylase: BN118_3023.
